Biosynthesis of nucleotide sugars - Taeniopygia guttata (zebra finch)
KEGG pathway tgu01250
Organism: Taeniopygia guttata (zebra finch) (Eukaryotes > Animals > Birds > Passeriformes)
The steps and any description are KEGG's general ones. This genome's genes are matched to them by orthology.
Class: Pathway map

[CMP-Neu5Ac/Neu5Gc biosynthesis, animals, UDP-GlcNAc => CMP-Neu5Ac => CMP-Neu5Gc (module M00955, complete in this genome)]
1. UDP-N-acetyl-alpha-D-glucosamine => N-Acetyl-D-mannosamine. UDP-N-acetyl-alpha-D-glucosamine + H2O <=> N-Acetyl-D-mannosamine + UDP (R00414, EC 3.2.1.183). Catalysed by bifunctional UDP-N-acetylglucosamine 2-epimerase / N-acetylmannosamine kinase: GNE (100226686).
2. N-Acetyl-D-mannosamine => N-Acetyl-D-mannosamine 6-phosphate. ATP + N-Acetyl-D-mannosamine <=> ADP + N-Acetyl-D-mannosamine 6-phosphate (R02705, EC 2.7.1.60). Catalysed by bifunctional UDP-N-acetylglucosamine 2-epimerase / N-acetylmannosamine kinase: GNE.
3. N-Acetyl-D-mannosamine 6-phosphate => N-Acetylneuraminate 9-phosphate. N-Acetylneuraminate 9-phosphate + Orthophosphate <=> N-Acetyl-D-mannosamine 6-phosphate + Phosphoenolpyruvate + H2O (R04435, EC 2.5.1.56, 2.5.1.57). Catalysed by sialic acid synthase: NANS (100227675).
4. N-Acetylneuraminate 9-phosphate => N-Acetylneuraminate. N-Acetylneuraminate 9-phosphate + H2O <=> N-Acetylneuraminate + Orthophosphate (R01805, EC 3.1.3.29). Catalysed by N-acylneuraminate-9-phosphatase: NANP (100222533).
5. N-Acetylneuraminate <=> CMP-N-acetylneuraminate. CTP + N-Acetylneuraminate <=> Diphosphate + CMP-N-acetylneuraminate (R01117, EC 2.7.7.43). Catalysed by N-acylneuraminate/3-deoxy-D-glycero-D-galacto-nononate cytidylyltransferase: CMAS (100225966).
6. CMP-N-acetylneuraminate <=> CMP-N-glycoloylneuraminate. Reaction R01115. No gene is listed for this step.

[UDP-GlcNAc biosynthesis, eukaryotes, Fru-6P => UDP-GlcNAc (module M00892, complete in this genome)]
1. D-Fructose 6-phosphate => D-Glucosamine 6-phosphate. L-Glutamine + D-Fructose 6-phosphate <=> L-Glutamate + D-Glucosamine 6-phosphate (R00768, EC 2.6.1.16). Catalysed by glutamine---fructose-6-phosphate transaminase (isomerizing): GFPT2 (100228164), GFPT1 (100229923).
2. D-Glucosamine 6-phosphate => N-Acetyl-D-glucosamine 6-phosphate. Acetyl-CoA + D-Glucosamine 6-phosphate <=> CoA + N-Acetyl-D-glucosamine 6-phosphate (R02058, EC 2.3.1.4). Catalysed by glucosamine-phosphate N-acetyltransferase: GNPNAT1 (115490546).
3. N-Acetyl-D-glucosamine 6-phosphate <=> N-Acetyl-alpha-D-glucosamine 1-phosphate (R08193, EC 5.4.2.3). Catalysed by phosphoacetylglucosamine mutase: PGM3 (100218267).
4. N-Acetyl-alpha-D-glucosamine 1-phosphate => UDP-N-acetyl-alpha-D-glucosamine. UTP + N-Acetyl-alpha-D-glucosamine 1-phosphate <=> Diphosphate + UDP-N-acetyl-alpha-D-glucosamine (R00416, EC 2.7.7.23). Catalysed by UDP-N-acetylglucosamine/UDP-N-acetylgalactosamine diphosphorylase: UAP1L1 (100217671), UAP1 (100232443).

[UDP-Glc biosynthesis, Glc => UDP-Glc (module M00549, complete in this genome)]
1. alpha-D-Glucose => alpha-D-Glucose 6-phosphate. ATP + alpha-D-Glucose <=> ADP + alpha-D-Glucose 6-phosphate (R01786, EC 2.7.1.1, 2.7.1.2). Catalysed by hexokinase: HK3 (100220365), HK1 (100226456), 100232212, 101233732; glucokinase: GCK (100222236).
2. alpha-D-Glucose 6-phosphate => D-Glucose 1-phosphate. D-Glucose 1-phosphate <=> alpha-D-Glucose 6-phosphate (R00959, EC 5.4.2.2). Catalysed by phosphoglucomutase: PGM1 (100222163); phosphoglucomutase / phosphopentomutase: PGM2 (100221811).
3. D-Glucose 1-phosphate => UDP-glucose. UTP + D-Glucose 1-phosphate <=> Diphosphate + UDP-glucose (R00289, EC 2.7.7.9). Catalysed by UTP--glucose-1-phosphate uridylyltransferase: UGP2 (100217557).

[GDP-Man biosynthesis, Man => GDP-Man (module M01015, complete in this genome)]
1. D-Mannose => D-Mannose 6-phosphate. ATP + D-Mannose <=> ADP + D-Mannose 6-phosphate (R01326, EC 2.7.1.1). Catalysed by hexokinase: HK3, HK1, 100232212, 101233732.
2. D-Mannose 6-phosphate <=> D-Mannose 1-phosphate (R01818, EC 5.4.2.8). Catalysed by phosphomannomutase: PMM2 (100223597), PMM1 (100231151).
3. D-Mannose 1-phosphate => GDP-mannose. GTP + D-Mannose 1-phosphate <=> Diphosphate + GDP-mannose (R00885, EC 2.7.7.13). Catalysed by mannose-1-phosphate guanylyltransferase: GMPPA (100228462), 115497028.

[UDP-Gal biosynthesis, Gal => UDP-Gal (module M00554, complete in this genome)]
1. alpha-D-Galactose => alpha-D-Galactose 1-phosphate. ATP + alpha-D-Galactose <=> ADP + alpha-D-Galactose 1-phosphate (R01092, EC 2.7.1.6). Catalysed by galactokinase: GALK1 (100218858).
2. alpha-D-Galactose 1-phosphate => UDP-alpha-D-galactose. UDP-glucose + alpha-D-Galactose 1-phosphate <=> D-Glucose 1-phosphate + UDP-alpha-D-galactose (R00955, EC 2.7.7.12). Catalysed by UDPglucose--hexose-1-phosphate uridylyltransferase: GALT (101233836).

[GDP-L-Fuc biosynthesis, GDP-Man => GDP-L-Fuc (module M01016, complete in this genome)]
1. GDP-mannose => GDP-4-dehydro-6-deoxy-D-mannose. GDP-mannose <=> GDP-4-dehydro-6-deoxy-D-mannose + H2O (R00888, EC 4.2.1.47). Catalysed by GDPmannose 4,6-dehydratase: GMDS (100229558).
2. GDP-4-dehydro-6-deoxy-D-mannose => GDP-L-fucose. GDP-L-fucose + NADP+ <=> GDP-4-dehydro-6-deoxy-D-mannose + NADPH + H+ (R05692, EC 1.1.1.271). Catalysed by GDP-L-fucose synthase: GFUS (100224347).

[GDP-L-Fuc biosynthesis, L-Fuc => GDP-L-Fuc (module M01001, complete in this genome)]
1. L-Fucose => L-Fucose 1-phosphate. ATP + L-Fucose <=> ADP + L-Fucose 1-phosphate (R03161, EC 2.7.1.52). Catalysed by fucokinase: FCSK (100228545).
2. L-Fucose 1-phosphate => GDP-L-fucose. GTP + L-Fucose 1-phosphate <=> Diphosphate + GDP-L-fucose (R01951, EC 2.7.7.30). Catalysed by fucose-1-phosphate guanylyltransferase: FPGT (100218973).

[UDP-Xyl/L-Ara biosynthesis, UDP-Glc => UDP-Xyl => UDP-L-Ala (module M00997, partly present)]
1. UDP-glucose => UDP-glucuronate. UDP-glucose + H2O + 2 NAD+ <=> UDP-glucuronate + 2 NADH + 2 H+ (R00286, EC 1.1.1.22). Catalysed by UDPglucose 6-dehydrogenase: UGDH (100217939).
2. UDP-glucuronate => UDP-D-xylose. UDP-glucuronate <=> UDP-D-xylose + CO2 (R01384, EC 4.1.1.35). Catalysed by UDP-glucuronate decarboxylase: UXS1 (100228578).
3. UDP-D-xylose <=> UDP-L-arabinose. Reaction R01473. No gene is listed for this step.

[Further reactions]
* dTDP-glucose => dTDP-4-oxo-6-deoxy-D-glucose. dTDP-glucose <=> dTDP-4-oxo-6-deoxy-D-glucose + H2O (R06513, EC 4.2.1.46). Catalysed by dTDP-glucose 4,6-dehydratase: TGDS (100220800).
* D-Fructose 6-phosphate <=> D-Mannose 6-phosphate. D-Mannose 6-phosphate <=> D-Fructose 6-phosphate (R00772, EC 5.3.1.8). Catalysed by mannose-6-phosphate isomerase: MPI (115496604).
* N-Acetyl-alpha-D-galactosamine 1-phosphate => UDP-N-acetyl-D-galactosamine. UTP + N-Acetyl-alpha-D-galactosamine 1-phosphate <=> Diphosphate + UDP-N-acetyl-D-galactosamine (R10183, EC 2.7.7.83). Catalysed by UDP-N-acetylglucosamine/UDP-N-acetylgalactosamine diphosphorylase: UAP1L1, UAP1.
* D-Mannose 6-phosphate => 3-Deoxy-D-glycero-D-galacto-non-2-ulopyranosonate 9-phosphate. Phosphoenolpyruvate + D-Mannose 6-phosphate + H2O <=> 3-Deoxy-D-glycero-D-galacto-non-2-ulopyranosonate 9-phosphate + Orthophosphate (R11439, EC 2.5.1.132). Catalysed by sialic acid synthase: NANS.
* 3-Deoxy-D-glycero-D-galacto-non-2-ulopyranosonate => CMP-3-deoxy-D-glycero-D-galacto-non-2-ulopyranosonate. CTP + 3-Deoxy-D-glycero-D-galacto-non-2-ulopyranosonate <=> Diphosphate + CMP-3-deoxy-D-glycero-D-galacto-non-2-ulopyranosonate (R11441, EC 2.7.7.92). Catalysed by N-acylneuraminate/3-deoxy-D-glycero-D-galacto-nononate cytidylyltransferase: CMAS.
* myo-Inositol => D-Glucuronate. myo-Inositol + Oxygen <=> D-Glucuronate + H2O (R01184, EC 1.13.99.1). Catalysed by inositol oxygenase: MIOX (115492583).
* N-Acetyl-D-glucosamine => N-Acetyl-D-glucosamine 6-phosphate. ATP + N-Acetyl-D-glucosamine <=> ADP + N-Acetyl-D-glucosamine 6-phosphate (R01201, EC 2.7.1.59). Catalysed by N-acetylglucosamine kinase: NAGK (115494846).
* UDP-glucose <=> UDP-alpha-D-galactose (R00291, EC 5.1.3.2). Catalysed by UDP-glucose 4-epimerase: GALE (100224684).
* alpha-D-Glucose 6-phosphate <=> D-Fructose 6-phosphate (R13199, EC 5.3.1.9). Catalysed by glucose-6-phosphate isomerase: GPI (100231122).
* D-Fructose => D-Fructose 6-phosphate. ATP + D-Fructose <=> ADP + D-Fructose 6-phosphate (R00760, EC 2.7.1.1). Catalysed by hexokinase: HK3, HK1, 100232212, 101233732.
* D-Glucosamine => D-Glucosamine 6-phosphate. ATP + D-Glucosamine <=> ADP + D-Glucosamine 6-phosphate (R01961, EC 2.7.1.1). Catalysed by hexokinase: HK3, HK1, 100232212, 101233732.
* N-Acetyl-D-galactosamine => N-Acetyl-alpha-D-galactosamine 1-phosphate. N-Acetyl-D-galactosamine + ATP <=> N-Acetyl-alpha-D-galactosamine 1-phosphate + ADP (R08967, EC 2.7.1.157). Catalysed by N-acetylgalactosamine kinase: GALK2 (100220666).

[Modules complete in this genome]
* UDP-Glc biosynthesis, Glc => UDP-Glc (M00549)
* UDP-Gal biosynthesis, Gal => UDP-Gal (M00554)
* UDP-GlcNAc biosynthesis, eukaryotes, Fru-6P => UDP-GlcNAc (M00892)
* CMP-Neu5Ac/Neu5Gc biosynthesis, animals, UDP-GlcNAc => CMP-Neu5Ac => CMP-Neu5Gc (M00955)
* GDP-L-Fuc biosynthesis, GDP-Man => GDP-L-Fuc (M01016)
* UDP-GlcNAc biosynthesis, GlcNAc => UDP-GlcNAc (M01003)
* GDP-Man biosynthesis, Man => GDP-Man (M01015)
* GDP-L-Fuc biosynthesis, L-Fuc => GDP-L-Fuc (M01001)
* GDP-Man biosynthesis, Fru-6P => GDP-Man (M01000)
